One subsystem of filtered-Reactions.tbl (DriesClose/Validation-PaRMMoSaHN), a genome-scale metabolic model of an organism or community that the file does not name: 15 reactions and 2 genes.

- H2O + CELB → 2 beta-D-Glucose in the cytosol. cellobiose glucohydrolase (EC 3.2.1.21), encoded by OCPOBL_15710 or OCPOBL_19785.
- H2O + CELB → 2 D-Glucose in the cytosol. cellobiose glucohydrolase (EC 3.2.1.21), encoded by OCPOBL_15710 or OCPOBL_19785.
- H2O + alpha-Methyl-D-glucoside ⇌ D-Glucose + Methanol in the cytosol. beta-glucosidase (methyl-alpha-D-glucoside) (EC 3.2.1.21), encoded by OCPOBL_15710 or OCPOBL_19785.
- H2O + beta-Methylglucoside ⇌ D-Glucose + Methanol in the cytosol. beta-glucosidase (EC 3.2.1.21), encoded by OCPOBL_15710 or OCPOBL_19785.
- H2O + beta-D-Glucosyl-2-coumarinate → D-Glucose + 2-Coumarinate in the cytosol. beta-D-Glucosyl-2-coumarinate glucohydrolase (EC 3.2.1.21), encoded by OCPOBL_15710 or OCPOBL_19785.
- H2O + D-Glucoside → D-Glucose + ROH in the cytosol. D-Glucoside glucohydrolase (EC 3.2.1.21), encoded by OCPOBL_15710 or OCPOBL_19785.
- H2O + Cyanoglycoside → D-Glucose + Cyanohydrin in the cytosol. Cyanoglycoside glucohydrolase (EC 3.2.1.21), encoded by OCPOBL_15710 or OCPOBL_19785.
- H2O + beta-Cellobiose → 2 beta-D-Glucose in the cytosol. cellobiose glucohydrolase (EC 3.2.1.21), encoded by OCPOBL_15710 or OCPOBL_19785.
- H2O + alpha-Cellobiose → 2 ALPHA-D-GLUCOSE in the cytosol. cellobiose glucohydrolase (EC 3.2.1.21), encoded by OCPOBL_15710 or OCPOBL_19785.
- H2O + Cyanoglycoside → beta-D-Glucose + Cyanohydrin in the cytosol. Cyanoglycoside glucohydrolase (EC 3.2.1.21), encoded by OCPOBL_15710 or OCPOBL_19785.
- H2O + Cyanoglycoside → Cyanohydrin + ALPHA-D-GLUCOSE in the cytosol. Cyanoglycoside glucohydrolase (EC 3.2.1.21), encoded by OCPOBL_15710 or OCPOBL_19785.
- H2O + beta-D-Glucosyl-2-coumarinate → beta-D-Glucose + 2-Coumarinate in the cytosol. beta-D-Glucosyl-2-coumarinate glucohydrolase (EC 3.2.1.21), encoded by OCPOBL_15710 or OCPOBL_19785.
- H2O + beta-D-Glucosyl-2-coumarinate → 2-Coumarinate + ALPHA-D-GLUCOSE in the cytosol. beta-D-Glucosyl-2-coumarinate glucohydrolase (EC 3.2.1.21), encoded by OCPOBL_15710 or OCPOBL_19785.
- H2O + Cellulose → beta-D-Glucose in the cytosol. 1,4-beta-D-Glucan glucohydrolase (EC 3.2.1.21), encoded by OCPOBL_15710 or OCPOBL_19785.
- 499 H2O + Cellulose-e0 → 500 D-Glucose in the extracellular space. Extracellular cellulose degradation (EC 3.2.1.21), encoded by OCPOBL_15710 or OCPOBL_19785.

Genes: OCPOBL_15710, OCPOBL_19785

Subsystem: coumarin biosynthesis (via 2-coumarate)